A KEGG organism pathway
Organism: Streptomyces sp. CB09001
Projected from a reference pathway through KEGG orthologs, so not all of it need apply to this organism.
Only part of this genome's gene assignments is listed here.

Reactions:
- S-Methyl-5-thio-D-ribose 1-phosphate <=> S-Methyl-5-thio-D-ribulose 1-phosphate (R04420, EC 5.3.1.23). Catalysed by methylthioribose-1-phosphate isomerase: mtnA (C4J65_12195).
- (S)-2-Aminobutanoate => gamma-L-Glutamyl-L-2-aminobutyrate. ATP + L-Glutamate + (S)-2-Aminobutanoate <=> ADP + Orthophosphate + gamma-L-Glutamyl-L-2-aminobutyrate (R10993, EC 6.3.2.2). Catalysed by glutamate---cysteine ligase: egtA (C4J65_01090).

The pathway described above: Cysteine and methionine metabolism - Streptomyces sp. CB09001
KEGG pathway stcb00270
Class: Metabolism > Amino acid metabolism

Cysteine and methionine are sulfur-containing amino acids. Cysteine is synthesized from serine through different pathways in different organism groups. In bacteria and plants, cysteine is converted from serine (via acetylserine) by transfer of hydrogen sulfide. In animals, methionine-derived homocysteine is used as sulfur source and its condensation product with serine (cystathionine) is converted to cysteine. Cysteine is metabolized to pyruvate in multiple routes. Methionine is an essential amino acid, which animals cannot synthesize. In bacteria and plants, methionine is synthesized from aspartate. S-Adenosylmethionine (SAM), synthesized from methionine and ATP, is a methyl group donor in many important transfer reactions including DNA methylation for regulation of gene expression. SAM may also be used to regenerate methionine in the methionine salvage pathway.
